One subsystem of EMBL GEMs Corynebacterium durum F0235, a genome-scale metabolic model of Corynebacterium durum F0235: 3 reactions and 2 genes.
The model file names no subsystems; reactions are grouped by the subsystem or pathway that their identifiers have in BiGG, VMH, KEGG or MetaCyc, so a group may be only a fragment of its pathway.

- ATP + CoA + Hexadecanoate (n-C16:0) → AMP + Palmitoyl-CoA (n-C16:0CoA) + Diphosphate in the cytosol. Fatty acid  CoA ligase  hexadecanoate (EC 6.2.1.3), encoded by WP_006062826.1 or WP_040360217.1.
- ATP + CoA + Hexadecenoate (n-C16:1) → AMP + Hexadecenoyl-CoA (n-C16:1CoA) + Diphosphate in the cytosol. Fatty acid  CoA ligase  hexadecenoate, encoded by WP_006062826.1.
- ATP + CoA + Octadecenoate (n-C18:1) → AMP + Octadecenoyl-CoA (n-C18:1CoA) + Diphosphate in the cytosol. Fatty acid  CoA ligase  octadecenoate, encoded by WP_006062826.1.

Genes: WP_006062826.1, WP_040360217.1

Subsystem: Fatty acid activation